Organism: Prevotella disiens FB035-09AN
Category: Metabolite Pathway / Metabolic
Propagated by homology from SMP0001808

## Description
Phospholipids are membrane components in E. coli. The major phospholipids of E. coli are phosphatidylethanolamine, phosphatidylglycerol, and cardiolipin. All phospholipids contain sn-glycerol-3-phosphate esterified with fatty acids at the sn-1 and sn-2 positions. The reaction starts from a glycerone phosphate (dihydroxyacetone phosphate) produced in glycolysis. The glycerone phosphate is transformed into an sn-glycerol 3-phosphate (glycerol 3 phosphate) by NADPH-driven glycerol-3-phosphate dehydrogenase. sn-Glycerol 3-phosphate is transformed to a 1-acyl-sn-glycerol 3-phosphate (lysophosphatidic acid). This can be achieved by an sn-glycerol-3-phosphate acyltransferase that interacts either with a long-chain acyl-CoA or with an acyl-[acp]. The 1-acyl-sn-glycerol 3-phosphate is transformed into a 1,2-diacyl-sn-glycerol 3-phosphate (phosphatidic acid) through a 1-acylglycerol-3-phosphate O-acyltransferase. This compound is then converted into a CPD-diacylglycerol through a CTP phosphatidate cytididyltransferase. CPD-diacylglycerol can be transformed either into an L-1-phosphatidylserine or an L-1-phosphatidylglycerol-phosphate through a phosphatidylserine synthase or a phosphatidylglycerophosphate synthase, respectively. The L-1-phosphatidylserine transforms into L-1-phosphatidylethanolamine through a phosphatidylserine decarboxylase. On the other hand, L-1-phosphatidylglycerol-phosphate gets transformed into an L-1-phosphatidyl-glycerol through a phosphatidylglycerophosphatase. These 2 products combine to produce a cardiolipin and an ethanolamine. The L-1 phosphatidyl-glycerol can also interact with cardiolipin synthase resulting in a glycerol and a cardiolipin.

Pathway: Phospholipid Biosynthesis CL(14:0/10:0/14:0/10:0) (SMP0571469)